Lactobacillus acetotolerans strain UBA5470 (Tjmoutinho/Lactobacillus): Starch and sucrose metabolism
Organism: Lactobacillus acetotolerans
4 reactions and 5 genes.
The model file names no subsystems; reactions are grouped by the subsystem or pathway that their identifiers have in BiGG, VMH, KEGG or MetaCyc, so a group may be only a fragment of its pathway.

1. maltose glucohydrolase (rxn00022_c), EC 3.2.1.20
   H2O + Maltose → 2 D-Glucose  (cytosol)
   Genes: 1600_._26_._peg_._68 or 1600_._26_._peg_._1152

2. alpha,alpha-Trehalose-6-phosphate phosphoglucohydrolase (rxn00606_c), EC 3.2.1.122, 3.2.1.93
   H2O + Trehalose 6-phosphate ⇌ D-Glucose + D-glucose-6-phosphate  (cytosol)
   Genes: 1600_._26_._peg_._1049

3. 3-phospho-D-glyceroyl-phosphate:alpha-D-glucose-1-phosphate 6-phosphotransferase (rxn01215_c), EC 2.7.1.106
   H+ + Glucose-1-phosphate + 1,3-Bisphospho-D-glycerate ⇌ 3-Phosphoglycerate + alpha-D-glucose-1,6-biphosphate  (cytosol)
   Genes: 1600_._26_._peg_._116

4. Maltose-6'-phosphate 6-phosphoglucohydrolase (rxn00607_c), EC 3.2.1.122
   H2O + maltose-6-phosphate → D-Glucose + D-glucose-6-phosphate  (cytosol)
   Genes: 1600_._26_._peg_._776

Genes: 1600_._26_._peg_._68, 1600_._26_._peg_._1152, 1600_._26_._peg_._116, 1600_._26_._peg_._1049, 1600_._26_._peg_._776